miBC2022_Adlercreutzia_agrestimuris_DSM109821-draft (thh32/MiMiC2): peptidoglycan maturation (meso-diaminopimelate containing)
Organism: an organism or community that the file does not name
5 reactions and 1 gene.

reaction | equation | compartment | EC | gene rule | PMID
rxn08892_c0: murein D,D-carboxypeptidase (murein5p5p) (periplasm) | H2O + two linked disacharide pentapeptide murein units (uncrosslinked, middle of chain) <=> D-Alanine + two linked disacharide pentapeptide and tetrapeptide murein units (uncrosslinked, middle of chain) | cytosol | 3.4.16.4 | NODE_2_length_567955_cov_523.335866_508108_509856 | -
rxn08890_c0: murein D,D-carboxypeptidase (murein5px4p) (periplasm) | D-Alanine + two disacharide linked murein units, tetrapeptide corsslinked tetrapeptide (A2pm->D-ala) (middle of chain) => H2O + two disacharide linked murein units, pentapeptide crosslinked tetrapeptide (A2pm->D-ala) (middle of chain) | cytosol | 3.4.16.4 | NODE_2_length_567955_cov_523.335866_508108_509856 | -
rxn08891_c0: murein D,D-carboxypeptidase (murein5px4px4p) (periplasm) | D-Alanine + three disacharide linked murein units (tetrapeptide crosslinked tetrapeptide (A2pm->D-ala) & tetrapeptide corsslinked tetrapeptide (A2pm->D-ala)) (middle of chain) => H2O + three disacharide linked murein units (pentapeptide crosslinked tetrapeptide (A2pm->D-ala) tetrapeptide corsslinked tetrapeptide (A2pm->D-ala)) (middle of chain) | cytosol | 3.4.16.4 | NODE_2_length_567955_cov_523.335866_508108_509856 | -
rxn08893_c0: murein D,D-carboxypeptidase (murein5p4p) (periplasm) | H2O + two linked disacharide pentapeptide and tetrapeptide murein units (uncrosslinked, middle of chain) <=> D-Alanine + two linked disacharide tetrapeptide murein units (uncrosslinked, middle of chain) | cytosol | 3.4.16.4 | NODE_2_length_567955_cov_523.335866_508108_509856 | -
rxn08894_c0: murein D,D-carboxypeptidase (murein5p3p) (periplasm) | H2O + two linked disacharide pentapeptide and tripeptide murein units (uncrosslinked, middle of chain) <=> D-Alanine + two linked disacharide tetrapeptide and tripeptide murein units (uncrosslinked, middle of chain) | cytosol | 3.4.16.4 | NODE_2_length_567955_cov_523.335866_508108_509856 | -